model_spneumoniaeR6 (BioSystemsUM/biomeneco): One carbon pool by folate
Organism: an organism or community that the file does not name
13 reactions and 8 genes.

- H2O + 5,10-Methylenetetrahydrofolate + Glycine → Tetrahydrofolate + L-Serine in the inlasmic. 5,10-Methylenetetrahydrofolate+Glycine+H2O=>Tetrahydrofolate+L-Serine (EC 2.1.2.1), encoded by glyA [spr0928].
- Formate + Tetrahydrofolate + ATP → Orthophosphate + ADP + 10-Formyltetrahydrofolate in the inlasmic. Tetrahydrofolate+Formate+ATP=>ADP+Orthophosphate+10-Formyltetrahydrofolate (EC 6.3.4.3), encoded by fhs [spr1109].
- 10-Formyltetrahydrofolate + 1-(5'-Phosphoribosyl)-5-amino-4-imidazolecarboxamide → Tetrahydrofolate + 1-(5'-Phosphoribosyl)-5-formamido-4-imidazolecarboxamide in the inlasmic. 10-Formyltetrahydrofolate+1-(5'-Phosphoribosyl)-5-amino-4-imidazolecarboxamide=>Tetrahydrofolate+1-(5'-Phosphoribosyl)-5-formamido-4-imidazolecarboxamide (EC 2.1.2.3), encoded by purH [spr0051].
- 5'-Phosphoribosylglycinamide + 10-Formyltetrahydrofolate → Tetrahydrofolate + 5'-Phosphoribosyl-N-formylglycinamide in the inlasmic. 10-Formyltetrahydrofolate+5'-Phosphoribosylglycinamide=>Tetrahydrofolate+5'-Phosphoribosyl-N-formylglycinamide (EC 2.1.2.2), encoded by purN [spr0049].
- H2O + 5,10-Methenyltetrahydrofolate ⇌ H+ + 10-Formyltetrahydrofolate in the inlasmic. 5,10-Methenyltetrahydrofolate+H2O<=>10-Formyltetrahydrofolate+H+ (EC 3.5.4.9), encoded by folD [spr0729].
- 5,10-Methylenetetrahydrofolate + dUMP → dTMP + Dihydrofolate in the inlasmic. dUMP+5,10-Methylenetetrahydrofolate=>Dihydrofolate+dTMP (EC 2.1.1.45), encoded by thyA [spr0585].
- H+ + Dihydrofolate + NADPH → Tetrahydrofolate + NADP+ in the inlasmic. Dihydrofolate+NADPH+H+=>Tetrahydrofolate+NADP+ (EC 1.5.1.3), encoded by dfr [spr1429].
- NADH + H+ + Dihydrofolate → Tetrahydrofolate + NAD+ in the inlasmic. Dihydrofolate+NADH+H+=>Tetrahydrofolate+NAD+ (EC 1.5.1.3), encoded by dfr [spr1429].
- NADP+ + 5,10-Methylenetetrahydrofolate ⇌ 5,10-Methenyltetrahydrofolate + NADPH in the inlasmic. 5,10-Methylenetetrahydrofolate+NADP+<=>5,10-Methenyltetrahydrofolate+NADPH (EC 1.5.1.5), encoded by fhs [spr1109] or folD [spr0729].
- 2 NADH + Folate + 2 H+ → Tetrahydrofolate + 2 NAD+ in the inlasmic. Folate+2NADH+2H+=>Tetrahydrofolate+2NAD+ (EC 1.5.1.3), encoded by dfr [spr1429].
- H+ + 5,10-Methylenetetrahydrofolate + NADPH → NADP+ + 5-Methyltetrahydrofolate in the inlasmic. 5,10-Methylenetetrahydrofolate+NADPH+H+=>5-Methyltetrahydrofolate+NADP+ (EC 1.5.1.20), encoded by metF [spr0515].
- L-Homocysteine + 5-Methyltetrahydrofolate → Tetrahydrofolate + L-Methionine in the inlasmic. 5-Methyltetrahydrofolate+L-Homocysteine=>Tetrahydrofolate+L-Methionine (EC 2.1.1.13), no gene assigned.
- NADH + H+ + 5,10-Methylenetetrahydrofolate → 5-Methyltetrahydrofolate + NAD+ in the inlasmic. 5,10-Methylenetetrahydrofolate+NADH+H+=>5-Methyltetrahydrofolate+NAD+ (EC 1.5.1.20), encoded by metF [spr0515].